Amino acid metabolism: Alanine, Aspartate and Glutamate metabolism in an organism or community that the file does not name
Subsystem of Model Exported from COBRA Toolbox (HerbertYao/algal-pcFBA), a genome-scale metabolic model of an organism or community that the file does not name. It holds 9 reactions and 18 genes.

- 2-Oxoglutarate + L-Aspartate <-> L-Glutamate + Oxaloacetate in the chloroplast. aspartate aminotransferase (EC 2.6.1.1), encoded by CHLREDRAFT_103841 or CHLREDRAFT_146923 or CHLREDRAFT_129557 or CHLREDRAFT_186959 or CHLREDRAFT_118364.
- L-Glutamate + Ammonia + Adenosine 5'-triphosphate -> L-Glutamine + Adenosine 5'-diphosphate + Orthophosphate in the chloroplast. Glutamine synthetase, cytosol (EC 6.3.1.2), encoded by CHLREDRAFT_191968 or CHLREDRAFT_193044 or CHLREDRAFT_133971.
- 2-Oxoglutarate + L-Glutamine + 2 Proton + 2 Reduced ferredoxin -> 2 L-Glutamate + 2 Oxidized ferredoxin in the chloroplast. glutamate synthase (ferredoxin) (EC 1.4.7.1), encoded by CHLREDRAFT_140487.
- L-Glutamate + Proton -> Carbon dioxide + 4-Aminobutanoate in the chloroplast. glutamate decarboxylase (EC 4.1.1.15), encoded by CHLREDRAFT_175809.
- L-Glutamine + Water -> L-Glutamate + Proton + Ammonia in the chloroplast. glutaminase (EC 3.5.1.2), encoded by CHLREDRAFT_136390 or CHLREDRAFT_140487 or CHLREDRAFT_123659 or CHLREDRAFT_195255 or CHLREDRAFT_167865 or CHLREDRAFT_126329 or CHLREDRAFT_140252 or CHLREDRAFT_186302.
- 2-Oxoglutarate + L-Glutamine + Proton + Reduced nicotinamide adenine dinucleotide phosphate -> 2 L-Glutamate + Nicotinamide adenine dinucleotide phosphate in the chloroplast. glutamate synthase (nadph) (EC 1.4.1.13), encoded by CHLREDRAFT_123659 or CHLREDRAFT_140487.
- 2-Oxoglutarate + L-Glutamine + Proton + Reduced nicotinamide adenine dinucleotide -> 2 L-Glutamate + Nicotinamide adenine dinucleotide in the chloroplast. glutamate synthase (nadh) (EC 1.4.1.14), encoded by CHLREDRAFT_123659.
- Water + Succinate semialdehyde + Nicotinamide adenine dinucleotide -> 2 Proton + Reduced nicotinamide adenine dinucleotide + Succinate in the chloroplast. succinate-semialdehyde dehydrogenase (nad+) (EC 1.2.1.24), encoded by CHLREDRAFT_118012.
- Water + Nicotinamide adenine dinucleotide phosphate + Succinate semialdehyde -> 2 Proton + Reduced nicotinamide adenine dinucleotide phosphate + Succinate in the chloroplast. succinate-semialdehyde dehydrogenase (nadp+) (EC 1.2.1.79), encoded by CHLREDRAFT_118012.